Pathway: Starch and sucrose metabolism - Mycobacterium tuberculosis variant bovis BCG Mexico
KEGG pathway mbm00500
Organism: Mycobacterium tuberculosis variant bovis BCG Mexico (Prokaryotes > Bacteria > Actinomycetota > Mycobacterium)
The steps and any description are KEGG's general ones. This genome's genes are matched to them by orthology.
Class: Metabolism > Carbohydrate metabolism

[Glycogen biosynthesis, glucose-1P => glycogen/starch (module M00854, complete in this genome)]
1. D-Glucose 1-phosphate => UDP-glucose. UTP + D-Glucose 1-phosphate <=> Diphosphate + UDP-glucose (R00289, EC 2.7.7.9). Catalysed by UTP--glucose-1-phosphate uridylyltransferase: galU (BCGMEX_1020).
2. UDP-glucose => Amylose. UDP-glucose + Amylose <=> UDP + Amylose (R00292, EC 2.4.1.11). Catalysed by glycogen synthase: BCGMEX_3052.
3. From the substrate of step 1: D-Glucose 1-phosphate => ADP-glucose. ATP + D-Glucose 1-phosphate <=> Diphosphate + ADP-glucose (R00948, EC 2.7.7.27). Catalysed by glucose-1-phosphate adenylyltransferase: glgC (BCGMEX_1245).
4. ADP-glucose => Amylose. Reaction R02421. No gene is listed for this step.
5. Amylose <=> Starch (R02110, EC 2.4.1.18). Catalysed by 1,4-alpha-glucan branching enzyme: glgB (BCGMEX_1360c); 1,4-alpha-glucan branching enzyme: BCGMEX_3051.

[Trehalose biosynthesis, D-glucose-1P => trehalose (module M00565, partly present)]
1. D-Glucose 1-phosphate => ADP-glucose. Reaction R00948 (glgC), as in step 3 of module M00854.
2. ADP-glucose => Amylose. Reaction R02421. No gene is listed for this step.
3. Amylose => Starch. Reaction R02110 (glgB, BCGMEX_3051), as in step 5 of module M00854.
4. Starch => Maltodextrin. Starch + n H2O <=> (n+1) Maltodextrin (R11261, EC 3.2.1.68). Catalysed by isoamylase: treX (BCGMEX_1589c).
5. Maltodextrin <=> 1-alpha-D-[(1->4)-alpha-D-Glucosyl](n-1)-alpha-D-glucopyranoside (R01824, EC 5.4.99.15). Catalysed by (1->4)-alpha-D-glucan 1-alpha-D-glucosylmutase: treY (BCGMEX_1588c).
6. 1-alpha-D-[(1->4)-alpha-D-Glucosyl](n-1)-alpha-D-glucopyranoside => alpha,alpha-Trehalose. 1-alpha-D-[(1->4)-alpha-D-Glucosyl](n-1)-alpha-D-glucopyranoside + H2O <=> alpha,alpha-Trehalose + Maltodextrin (R11256, EC 3.2.1.141). Catalysed by maltooligosyltrehalose trehalohydrolase: treZa (BCGMEX_1587c).

[Glycogen degradation, glycogen => glucose-6P (module M00855, partly present)]
1. Starch => D-Glucose 1-phosphate. Starch + Orthophosphate <=> Amylose + D-Glucose 1-phosphate (R02111, EC 2.4.1.1). Catalysed by glycogen phosphorylase: glgP (BCGMEX_1362); 4-alpha-glucanotransferase: malQ (BCGMEX_1795c).
2. D-Glucose 1-phosphate <=> D-Glucose 6-phosphate (R08639, EC 5.4.2.2). Catalysed by phosphoglucomutase: pgmA (BCGMEX_3090c).

[Further reactions]
D-Glucose => D-Glucose 6-phosphate. ATP + D-Glucose <=> ADP + D-Glucose 6-phosphate (R00299, EC 2.7.1.2). Catalysed by glucokinase: BCGMEX_0670.
alpha,alpha-Trehalose => D-Glucose. alpha,alpha-Trehalose + H2O <=> 2 D-Glucose (R00010, EC 3.2.1.28). Catalysed by alpha,alpha-trehalase: BCGMEX_2408.
D-Glucose 6-phosphate <=> D-Fructose 6-phosphate (R00771, EC 5.3.1.9). Catalysed by glucose-6-phosphate isomerase: pgi (BCGMEX_0971c).
UDP-glucose + D-Glucose 6-phosphate => alpha,alpha'-Trehalose 6-phosphate. UDP-glucose + alpha-D-Glucose 6-phosphate <=> UDP + alpha,alpha'-Trehalose 6-phosphate (R02737, EC 2.4.1.15). Catalysed by trehalose 6-phosphate synthase: otsA (BCGMEX_3552).
alpha,alpha'-Trehalose 6-phosphate => alpha,alpha-Trehalose. alpha,alpha'-Trehalose 6-phosphate + H2O <=> alpha,alpha-Trehalose + Orthophosphate (R02778, EC 3.1.3.12). Catalysed by trehalose 6-phosphate phosphatase: otsB2 (BCGMEX_3442).
D-Glucose 1-phosphate + ADP-glucose => alpha-Maltose 1-phosphate. ADP-glucose + D-Glucose 1-phosphate <=> ADP + alpha-Maltose 1-phosphate (R11530, EC 2.4.1.342). Catalysed by alpha-maltose-1-phosphate synthase: BCGMEX_1244c.
alpha-Maltose 1-phosphate => Amylose. alpha-Maltose 1-phosphate + Amylose(n) <=> Orthophosphate + Amylose(n+2) (R09994, EC 2.4.99.16). Catalysed by starch synthase (maltosyl-transferring): glgE (BCGMEX_1361c).
Cellobiose => D-Glucose. Cellobiose + H2O <=> 2 D-Glucose (R00306, EC 3.2.1.21). Catalysed by beta-glucosidase: bglS (BCGMEX_0192).
Cellulose => Cellodextrin. Cellulose + H2O <=> Cellulose + Cellodextrin (R11307, EC 3.2.1.4). Catalysed by endoglucanase: celA1 (BCGMEX_0063), celA2a (BCGMEX_1121), celA2b (BCGMEX_1122).
Cellodextrin => Cellobiose + D-Glucose. Cellodextrin + (n-2) H2O <=> (n-2) D-Glucose + Cellobiose (R02887, EC 3.2.1.21). Catalysed by beta-glucosidase: bglS.
Cellodextrin <=> Cellobiose (R11308, EC 3.2.1.4). Catalysed by endoglucanase: celA1, celA2a, celA2b.
Starch <=> Dextrin + Maltose (R02112, EC 3.2.1.1). Catalysed by maltose alpha-D-glucosyltransferase / alpha-amylase: treS (BCGMEX_0130).
Maltose => D-Glucose. Maltose + H2O <=> 2 D-Glucose (R00028, EC 3.2.1.20). Catalysed by alpha-glucosidase: aglA (BCGMEX_2482).
Maltose <=> alpha,alpha-Trehalose (R01557, EC 5.4.99.16). Catalysed by maltose alpha-D-glucosyltransferase / alpha-amylase: treS.
Maltose => D-Glucose + Amylose. Amylose + n D-Glucose <=> n Maltose (R05196, EC 2.4.1.25). Catalysed by 4-alpha-glucanotransferase: malQ.
Maltose => alpha-Maltose 1-phosphate. ATP + Maltose <=> ADP + alpha-Maltose 1-phosphate (R09945, EC 2.7.1.175). Catalysed by maltokinase: BCGMEX_0131.
Maltodextrin => Maltose. Maltodextrin + H2O <=> Maltose (R11262, EC 3.2.1.1). Catalysed by maltose alpha-D-glucosyltransferase / alpha-amylase: treS.
Sucrose => D-Glucose + D-Fructose. Sucrose + H2O <=> D-Fructose + D-Glucose (R00801, EC 3.2.1.20). Catalysed by alpha-glucosidase: aglA.
beta-D-Glucoside => D-Glucose. beta-D-Glucoside + H2O <=> D-Glucose + ROH (R03527, EC 3.2.1.21). Catalysed by beta-glucosidase: bglS.

[Modules complete in this genome]
Glycogen biosynthesis, glucose-1P => glycogen/starch (M00854)
